De Novo Triacylglycerol Biosynthesis TG(10:0/19:0/i-18:0) (SMP0104991, PW106032)

Organism: Rattus norvegicus
Category: Metabolic

Reactions and transport:
1. NADH + Dihydroxyacetone phosphate + Hydrogen Ion => NAD + Glycerol 3-phosphate; catalysed by Glycerol-3-phosphate dehydrogenase [NAD(+)], cytoplasmic (Gpd1l)
2. Decanoyl-CoA + Glycerol 3-phosphate => Coenzyme A + LPA(10:0/0:0); catalysed by Glycerol-3-phosphate acyltransferase 2, mitochondrial (Gpat2)
3. Transport: LPA(10:0/0:0) [Mitochondrial Outer Membrane] => LPA(10:0/0:0) [Endoplasmic Reticulum Membrane]
4. Nonadecanoyl-CoA + LPA(10:0/0:0) => Coenzyme A + PA(10:0/19:0); catalysed by 1-acylglycerol-3-phosphate O-acyltransferase 1
5. Water + PA(10:0/19:0) => Phosphate + DG(10:0/19:0/0:0); catalysed by Lipin 2
6. Isooctadecanoyl-CoA + DG(10:0/19:0/0:0) => Coenzyme A + TG(10:0/19:0/i-18:0); catalysed by Diacylglycerol O-acyltransferase (Dgat1)

Linked pathways:
Glycolysis via Dihydroxyacetone phosphate

Proteins:
Glycerol-3-phosphate dehydrogenase [NAD(+)] (Gpd1l, D3ZAP9); Glycerol-3-phosphate acyltransferase 2, mitochondrial (Gpat2, D3ZI76); 1-acylglycerol-3-phosphate O-acyltransferase 1; Lipin 2; Diacylglycerol O-acyltransferase 1 (Dgat1, Q9ERM3)

Metabolites:
Coenzyme A; DG(10:0/19:0/0:0); Decanoyl-CoA; Dihydroxyacetone phosphate; Glycerol 3-phosphate; Hydrogen Ion; Isooctadecanoyl-CoA; LPA(10:0/0:0); NAD; NADH; Nonadecanoyl-CoA; PA(10:0/19:0); Phosphate; TG(10:0/19:0/i-18:0); Water

Description:
A triglyceride (TG, triacylglycerol, TAG, or triacylglyceride) is an ester derived from glycerol and three fatty acids. Triglycerides are the main constituents of body fat in humans and other animals, as well as vegetable fat. They are also present in the blood to enable the bidirectional transference of adipose fat and blood glucose from the liver, and are a major component of human skin oils (Wikipedia). De novo biosynthesis of triglycerides is also known as the phosphatidic acid pathway, and it is mainly associated with the liver and adipose tissue. All membrane-localized enzymes are coloured dark green in the image. First, dihydroxyacetone phosphate (or glycerone phosphate) from glycolysis is used by the cytosolic enzyme glycerol-3-phosphate dehydrogenase [NAD(+)] to synthesize sn-glycerol 3-phosphate. Second, the mitochondrial outer membrane enzyme glycerol-3-phosphate acyltransferase esterifies an acyl-group to the sn-1 position of sn-glycerol 3-phosphate to form 1-acyl-sn-glycerol 3-phosphate (lysophosphatidic acid or LPA). The next three steps are localized to the endoplasmic reticulum membrane. The enzyme 1-acyl-sn-glycerol-3-phosphate acyltransferase converts LPA into phosphatidic acid (1,2-diacyl-sn-glycerol 3-phosphate) by esterifying an acyl-group to the sn-2 position of the glycerol backbone. Next, magnesium-dependent phosphatidate phosphatase catalyzes the conversion of phosphatidic acid into diacylglycerol. Last, the enzyme diacylglycerol O-acyltransferase synthesizes triacylglycerol from diacylglycerol and a fatty acyl-CoA.